De Novo Triacylglycerol Biosynthesis TG(i-22:0/i-24:0/13:0) (SMP0042423, PW043327)

Organism: Homo sapiens
Category: Metabolic

Description:
A triglyceride (TG, triacylglycerol, TAG, or triacylglyceride) is an ester derived from glycerol and three fatty acids. Triglycerides are the main constituents of body fat in humans and other animals, as well as vegetable fat. They are also present in the blood to enable the bidirectional transference of adipose fat and blood glucose from the liver, and are a major component of human skin oils. (Wikipedia) De novo biosynthesis of triglycerides is also known as the phosphatidic acid pathway, and it is mainly associated with the liver and adipose tissue. All membrane-localized enzymes are coloured dark green in the image. First, dihydroxyacetone phosphate (or glycerone phosphate) from glycolysis is used by the cytosolic enzyme glycerol-3-phosphate dehydrogenase [NAD(+)] to synthesize sn-glycerol 3-phosphate. Second, the mitochondrial outer membrane enzyme glycerol-3-phosphate acyltransferase esterifies an acyl-group to the sn-1 position of sn-glycerol 3-phosphate to form 1-acyl-sn-glycerol 3-phosphate (lysophosphatidic acid or LPA). The next three steps are localized to the endoplasmic reticulum membrane. The enzyme 1-acyl-sn-glycerol-3-phosphate acyltransferase converts LPA into phosphatidic acid (1,2-diacyl-sn-glycerol 3-phosphate) by esterifying an acyl-group to the sn-2 position of the glycerol backbone. Next, magnesium-dependent phosphatidate phosphatase catalyzes the conversion of phosphatidic acid into diacylglycerol. Last, the enzyme diacylglycerol O-acyltransferase synthesizes triacylglycerol from diacylglycerol and a fatty acyl-CoA.

Proteins:
Glycerol-3-phosphate acyltransferase 1, mitochondrial (GPAM, Q9HCL2); Glycerol-3-phosphate dehydrogenase [NAD(+)], cytoplasmic (GPD1, P21695); 1-acyl-sn-glycerol-3-phosphate acyltransferase alpha (AGPAT1, Q99943); Diacylglycerol O-acyltransferase 1 (DGAT1, O75907); Phosphatidate phosphatase LPIN1 (LPIN1, Q14693)

Metabolites:
Coenzyme A; DG(i-22:0/i-24:0/0:0); Dihydroxyacetone phosphate; Glycerol 3-phosphate; Hydrogen Ion; Isodocosanoyl-CoA; Isotetracosanoyl-CoA; LPA(i-22:0/0:0); NAD; NADH; PA(i-22:0/i-24:0); Phosphate; TG(i-22:0/i-24:0/13:0); Tridecanoyl-CoA; Water

Steps:
1. NADH + Dihydroxyacetone phosphate + Hydrogen Ion => NAD + Glycerol 3-phosphate; catalysed by Glycerol-3-phosphate dehydrogenase [NAD(+)], cytoplasmic (GPD1)
2. Isodocosanoyl-CoA + Glycerol 3-phosphate => Coenzyme A + LPA(i-22:0/0:0); catalysed by Glycerol-3-phosphate acyltransferase 1, mitochondrial (GPAM)
3. Isotetracosanoyl-CoA + LPA(i-22:0/0:0) => Coenzyme A + PA(i-22:0/i-24:0); catalysed by 1-acyl-sn-glycerol-3-phosphate acyltransferase alpha (AGPAT1)
4. Water + PA(i-22:0/i-24:0) => DG(i-22:0/i-24:0/0:0) + Phosphate; catalysed by Phosphatidate phosphatase LPIN1 (LPIN1)
5. DG(i-22:0/i-24:0/0:0) + Tridecanoyl-CoA => Coenzyme A + TG(i-22:0/i-24:0/13:0); catalysed by Diacylglycerol O-acyltransferase 1 (DGAT1)

Linked pathways:
Glycolysis via Dihydroxyacetone phosphate

References:
PMID 18238778, PMID 21873652, PMID 16214399, PMID 8944226, PMID 24549054, PMID 7772607, PMID 14702039, PMID 17974005